salinosporamide A biosynthesis in an organism or community that the file does not name
Subsystem of GCA_003697165.2 (dienerlab/2026_strain_course), a genome-scale metabolic model of an organism or community that the file does not name. It holds 12 reactions and 9 genes.

1. Adenosine:phosphate alpha-D-ribosyltransferase, EC 2.4.2.1
   Phosphate + Adenosine <-> Adenine + Ribose 1-phosphate  (cytosol)
   Genes: CP033092_2_1230 or CP033092_2_1396 or CP033092_2_3788
   KEGG R01561; MetaNetX MNXR103343

2. Deoxyadenosine:orthophosphate ribosyltransferase, EC 2.4.2.1
   Phosphate + Deoxyadenosine <-> Adenine + deoxyribose-1-phosphate  (cytosol)
   Genes: CP033092_2_1230 or CP033092_2_1396 or CP033092_2_3788
   KEGG R02557; MetaNetX MNXR103344

3. Deoxyguanosine:orthophosphate ribosyltransferase, EC 2.4.2.2, 2.4.2.4
   Phosphate + Deoxyguanosine <-> Guanine + deoxyribose-1-phosphate  (cytosol)
   Genes: CP033092_2_1230 or CP033092_2_1396 or CP033092_2_3788 or CP033092_2_3790
   KEGG R01969; MetaNetX MNXR103346

4. guanosine:phosphate alpha-D-ribosyltransferase, EC 2.4.2.1
   Phosphate + Guanosine <-> Ribose 1-phosphate + Guanine  (cytosol)
   Genes: CP033092_2_1230 or CP033092_2_1396 or CP033092_2_3788
   KEGG R02147; MetaNetX MNXR103345

5. inosine:phosphate alpha-D-ribosyltransferase, EC 2.4.2.1
   Phosphate + Inosine <-> Ribose 1-phosphate + HYXN  (cytosol)
   Genes: CP033092_2_1230 or CP033092_2_1396 or CP033092_2_3788
   KEGG R01863; MetaNetX MNXR103347

6. Deoxyinosine:orthophosphate ribosyltransferase, EC 2.4.2.2, 2.4.2.4
   Phosphate + Deoxyinosine <-> HYXN + deoxyribose-1-phosphate  (cytosol)
   Genes: CP033092_2_1230 or CP033092_2_1396 or CP033092_2_3788 or CP033092_2_3790
   KEGG R02748; MetaNetX MNXR103348

7. deoxyuridine:orthophosphate 2-deoxy-D-ribosyltransferase, EC 2.4.2.2, 2.4.2.4
   Phosphate + Deoxyuridine <-> Uracil + deoxyribose-1-phosphate  (cytosol)
   Genes: CP033092_2_1230 or CP033092_2_1396 or CP033092_2_3788 or CP033092_2_3790
   KEGG R02484; MetaNetX MNXR97818

8. purine-nucleoside:phosphate ribosyltransferase, EC 2.4.2.1
   Phosphate + Nebularine <-> Ribose 1-phosphate + Purine  (cytosol)
   Genes: CP033092_2_1230 or CP033092_2_1396 or CP033092_2_3788
   KEGG R08368; MetaNetX MNXR103350

9. Chorismate pyruvatemutase, EC 5.4.99.5
   Chorismate -> Prephenate  (cytosol)
   Genes: CP033092_2_1225 or CP033092_2_1226 or CP033092_2_1573 or CP033092_2_1926 or CP033092_2_3238
   KEGG R01715; MetaNetX MNXR96708

10. N-Ribosylnicotinamide:orthophosphate ribosyltransferase, EC 2.4.2.1
   Phosphate + N-Ribosylnicotinamide -> H+ + Ribose 1-phosphate + Nicotinamide  (cytosol)
   Genes: CP033092_2_1230 or CP033092_2_1396 or CP033092_2_3788
   KEGG R02294; MetaNetX MNXR103048

11. Nicotinate D-ribonucleoside:orthophosphate ribosyltransferase, EC 2.4.2.1
   Phosphate + Nicotinate D-ribonucleoside -> H+ + Ribose 1-phosphate + Niacin  (cytosol)
   Genes: CP033092_2_1230 or CP033092_2_1396 or CP033092_2_3788
   KEGG R02295; MetaNetX MNXR102011

12. Xanthosine:orthophosphate ribosyltransferase, EC 2.4.2.1
   Phosphate + Xanthosine -> Ribose 1-phosphate + XAN  (cytosol)
   Genes: CP033092_2_1230 or CP033092_2_1396 or CP033092_2_3788
   KEGG R02297; MetaNetX MNXR103349

Genes: CP033092_2_1230, CP033092_2_1396, CP033092_2_3788, CP033092_2_1225, CP033092_2_1226, CP033092_2_1573, CP033092_2_1926, CP033092_2_3238, CP033092_2_3790